One subsystem of KBase model GCF_000020485.1, a genome-scale metabolic model of Halothermothrix orenii H 168: 3 reactions.
The model file names no subsystems; reactions are grouped by the subsystem or pathway that their identifiers have in BiGG, VMH, KEGG or MetaCyc, so a group may be only a fragment of its pathway.

1. 3-Oxopropanoate:NAD+ oxidoreductase (decarboxylating, CoA-acetylating), EC 1.2.1.18, 1.2.1.27
   NADH + CO2 + Acetyl-CoA => NAD + CoA + 3-Oxopropanoate  (cytosol)

2. L-Alanine:3-oxopropanoate aminotransferase, EC 2.6.1.18
   L-Alanine + 3-Oxopropanoate => Pyruvate + beta-Alanine  (cytosol)

3. (R)-Pantoate:beta-alanine ligase (AMP-forming), EC 6.3.2.1
   ATP + beta-Alanine + Pantoate => PPi + AMP + 2 H+ + PAN  (cytosol)

Subsystem: beta-Alanine metabolism